Citric Acid Cycle in Staphylococcus aureus subsp aureus NCTC 8325
Subsystem of EMBL GEMs Staphylococcus aureus subsp aureus NCTC 8325, a genome-scale metabolic model of Staphylococcus aureus subsp aureus NCTC 8325. It holds 9 reactions and 12 genes.
The model file names no subsystems; reactions are grouped by the subsystem or pathway that their identifiers have in BiGG, VMH, KEGG or MetaCyc, so a group may be only a fragment of its pathway.

1. Oxoglutarate dehydrogenase (dihydrolipoamide S-succinyltransferase) (AKGDb), EC 2.3.1.61
   CoA + S Succinyldihydrolipoamide -> Succinyl-CoA + Dihydrolipoamide  (cytosol)
   Genes: YP_499943.1

2. Succinyl-CoA synthetase (ADP-forming) (SUCOAS), EC 6.2.1.5
   ATP + CoA + Succinate <-> ADP + Phosphate + Succinyl-CoA  (cytosol)
   Genes: YP_499753.1 and YP_499754.1

3. Fumarase (FUM), EC 4.2.1.2
   Fumarate + H2O <-> L-Malate  (cytosol)
   Genes: YP_500480.1

4. Malate dehydrogenase (ubiquinone 8 as acceptor) (MDH2)
   L-Malate + Ubiquinone-8 -> Oxaloacetate + Ubiquinol-8  (cytosol)
   Genes: YP_501109.1

5. Citrate synthase (CS), EC 2.3.3.3
   Acetyl-CoA + H2O + Oxaloacetate -> Citrate + CoA + H+  (cytosol)
   Genes: YP_500307.1

6. Aconitase (ACONT), EC 4.2.1.3
   Citrate <-> Isocitrate  (cytosol)
   Genes: YP_499875.1

7. Isocitrate dehydrogenase (NADP) (ICDHyr), EC 1.1.1.42
   Isocitrate + NADP+ <-> 2-Oxoglutarate + CO2 + NADPH  (cytosol)
   Genes: YP_500306.1

8. Malate dehydrogenase (menaquinone 8 as acceptor) (MDH3)
   L-Malate + Menaquinone 8 -> Menaquinol 8 + Oxaloacetate  (cytosol)
   Genes: YP_501380.1

9. Succinate dehydrogenase (SUCD1), EC 1.3.5.1
   FADH2 + Fumarate -> FAD + Succinate  (cytosol)
   Genes: YP_499647.1 and YP_499648.1 and YP_499649.1